Tyrosine metabolism in Helicobacter pylori Puno120
Subsystem of Path2Models BMID000000142716, a genome-scale metabolic model of Helicobacter pylori Puno120. It holds 3 reactions and 1 gene.
The model assigns no subsystems; reactions are grouped by the KEGG pathway of their KEGG reaction, so a group may be only a fragment of its pathway. Arrows are two-way because the pipeline did not curate directions.

1. L-tyrosine:2-oxoglutarate aminotransferase, EC 2.6.1.1, 2.6.1.5, 2.6.1.57, 2.6.1.9
   2-oxoglutarate + L-tyrosine zwitterion ⇌ 3-(4-hydroxyphenyl)pyruvate + L-glutamate  (intracellular)
   Genes: HPPN120_03350

2. L-Tyrosine:oxygen oxidoreductase (deaminating), EC 1.4.3.2
   H(+) + H2O + dioxygen + L-tyrosine zwitterion ⇌ H(+) + NH4(+) + 3-(4-hydroxyphenyl)pyruvate + hydrogen peroxide  (intracellular)
   Genes: HPPN120_03350

3. L-tyrosine:pyruvate aminotransferase, EC 2.6.1.58
   pyruvate + L-tyrosine zwitterion ⇌ 3-(4-hydroxyphenyl)pyruvate + L-alanine zwitterion  (intracellular)
   Genes: HPPN120_03350